# Cardiolipin Biosynthesis CL(a-13:0/i-18:0/i-18:0/a-15:0)[rac] (SMP0574607)

Organism: Bos taurus
Category: Metabolite Pathway / Metabolic
Propagated by homology from SMP0460647

## Summary
Cardiolipin (CL) is an important component of the inner mitochondrial membrane where it constitutes about 20% of the total lipid composition. It is essential for the optimal function of numerous enzymes that are involved in mitochondrial energy metabolism (Wikipedia). Cardiolipin biosynthesis occurs mainly in the mitochondria, but there also exists an alternative synthesis route for CDP-diacylglycerol that takes place in the endoplasmic reticulum. This second route may supplement this pathway. All membrane-localized enzymes are coloured dark green in the image. First, dihydroxyacetone phosphate (or glycerone phosphate) from glycolysis is used by the cytosolic enzyme glycerol-3-phosphate dehydrogenase [NAD(+)] to synthesize sn-glycerol 3-phosphate. Second, the mitochondrial outer membrane enzyme glycerol-3-phosphate acyltransferase esterifies an acyl-group to the sn-1 position of sn-glycerol 3-phosphate to form 1-acyl-sn-glycerol 3-phosphate (lysophosphatidic acid or LPA). Third, the enzyme 1-acyl-sn-glycerol-3-phosphate acyltransferase converts LPA into phosphatidic acid (PA or 1,2-diacyl-sn-glycerol 3-phosphate) by esterifying an acyl-group to the sn-2 position of the glycerol backbone. PA is then transferred to the inner mitochondrial membrane to continue cardiolipin synthesis. Fourth, magnesium-dependent phosphatidate cytidylyltransferase catalyzes the conversion of PA into CDP-diacylglycerol. Fifth, CDP-diacylglycerol--glycerol-3-phosphate 3-phosphatidyltransferase synthesizes phosphatidylglycerophosphate (PGP). Sixth, phosphatidylglycerophosphatase and protein-tyrosine phosphatase dephosphorylates PGP to form phosphatidylglycerol (PG). Last, cardiolipin synthase catalyzes the synthesis of cardiolipin by transferring a phosphatidyl group from a second CDP-diacylglycerol to PG. It requires a divalent metal cation cofactor.

## References
PMID 16305752, PMID 16276094, PMID 19393038